Citric Acid Cycle in Streptomyces coelicolor A3(2)
Subsystem of iMK1208 (Sco-GEM), a genome-scale metabolic model of Streptomyces coelicolor A3(2). It holds 9 reactions and 20 genes.
The model file names no subsystems; reactions are grouped by the subsystem or pathway that their identifiers have in BiGG, VMH, KEGG or MetaCyc, so a group may be only a fragment of its pathway.

- Fumarate + H2O ⇌ L-Malate in the cytoplasm. fumarase (EC 4.2.1.2), encoded by SCO5042 or SCO5044.
- L-Malate + NAD+ ⇌ H+ + NADH + Oxaloacetate in the cytoplasm. malate dehydrogenase (EC 1.1.1.299, 1.1.1.37), encoded by SCO4827.
- Acetyl-CoA + H2O + Oxaloacetate → Citrate + CoA + H+ in the cytoplasm. citrate synthase (EC 2.3.3.1, 2.3.3.16, 2.3.3.3), encoded by SCO2736 or SCO4388 or SCO5832.
- Citrate ⇌ cis-Aconitate + H2O in the cytoplasm. aconitase (half-reaction A, Citrate hydro-lyase) (EC 4.2.1.3), encoded by SCO5999.
- cis-Aconitate + H2O ⇌ Isocitrate in the cytoplasm. aconitase (half-reaction B, Isocitrate hydro-lyase) (EC 4.2.1.3), encoded by SCO5999.
- Isocitrate + NADP+ ⇌ 2-Oxoglutarate + CO2 + NADPH in the cytoplasm. isocitrate dehydrogenase (NADP) (EC 1.1.1.42), encoded by SCO7000.
- 2-Oxoglutarate + CoA + NAD+ → CO2 + NADH + Succinyl-CoA in the cytoplasm. 2-Oxogluterate dehydrogenase (EC 1.2.1.52, 1.2.4.2, 1.8.1.4), encoded by SCO5281 and (SCO2181 or SCO7123) and (SCO0884 or SCO2180 or SCO4919).
- ATP + CoA + Succinate ⇌ ADP + Phosphate + Succinyl-CoA in the cytoplasm. succinyl-CoA synthetase (ADP-forming) (EC 6.2.1.5), encoded by (SCO4808 and SCO4809) or (SCO6585 and SCO6586).
- Citrate → Acetate + Oxaloacetate in the cytoplasm. Citrate lyase (EC 4.1.3.6), encoded by SCO2033 or SCO6471.

Genes: SCO5999, SCO5281, SCO2181, SCO7123, SCO0884, SCO2180, SCO4919, SCO2033, SCO6471, SCO2736, SCO4388, SCO5832, SCO5042, SCO5044, SCO7000, SCO4827, SCO4808, SCO4809, SCO6585, SCO6586